One subsystem of M_tuberculosis_iNJ661m (ankueken/network_reduction_by_balanced_complexes), a genome-scale metabolic model of Mycobacterium tuberculosis H37Rv: 5 reactions and 4 genes.
The model file names no subsystems; reactions are grouped by the subsystem or pathway that their identifiers have in BiGG, VMH, KEGG or MetaCyc, so a group may be only a fragment of its pathway.

1. glycine hydroxymethyltransferase
   L-Serine + 5-6-7-8-Tetrahydrofolate -> Glycine + H2O + 5-10-Methylenetetrahydrofolate  (cytoplasm)
   Genes: glyA1 or glyA2

2. homoserine dehydrogenase NADH
   L-Homoserine + Nicotinamide-adenine-dinucleotide -> L-Aspartate-4-semialdehyde + H + Nicotinamide-adenine-dinucleotide-reduced  (cytoplasm)
   Genes: thrA

3. homoserine dehydrogenase NADH
   L-Aspartate-4-semialdehyde + H + Nicotinamide-adenine-dinucleotide-reduced -> L-Homoserine + Nicotinamide-adenine-dinucleotide  (cytoplasm)
   Genes: thrA

4. L threonine deaminse reversible
   L-Threonine -> 2-Oxobutanoate + Ammonium  (cytoplasm)
   Genes: ilvA

5. L threonine deaminse reversible
   2-Oxobutanoate + Ammonium -> L-Threonine  (cytoplasm)
   Genes: ilvA

Subsystem: Glycine, serine, alanine, and threonine metabolism